De Novo Triacylglycerol Biosynthesis TG(8:0/i-21:0/14:0) (SMP0037781, PW038684)

Organism: Homo sapiens
Category: Metabolic

Description
A triglyceride (TG, triacylglycerol, TAG, or triacylglyceride) is an ester derived from glycerol and three fatty acids. Triglycerides are the main constituents of body fat in humans and other animals, as well as vegetable fat. They are also present in the blood to enable the bidirectional transference of adipose fat and blood glucose from the liver, and are a major component of human skin oils. (Wikipedia) De novo biosynthesis of triglycerides is also known as the phosphatidic acid pathway, and it is mainly associated with the liver and adipose tissue. All membrane-localized enzymes are coloured dark green in the image. First, dihydroxyacetone phosphate (or glycerone phosphate) from glycolysis is used by the cytosolic enzyme glycerol-3-phosphate dehydrogenase [NAD(+)] to synthesize sn-glycerol 3-phosphate. Second, the mitochondrial outer membrane enzyme glycerol-3-phosphate acyltransferase esterifies an acyl-group to the sn-1 position of sn-glycerol 3-phosphate to form 1-acyl-sn-glycerol 3-phosphate (lysophosphatidic acid or LPA). The next three steps are localized to the endoplasmic reticulum membrane. The enzyme 1-acyl-sn-glycerol-3-phosphate acyltransferase converts LPA into phosphatidic acid (1,2-diacyl-sn-glycerol 3-phosphate) by esterifying an acyl-group to the sn-2 position of the glycerol backbone. Next, magnesium-dependent phosphatidate phosphatase catalyzes the conversion of phosphatidic acid into diacylglycerol. Last, the enzyme diacylglycerol O-acyltransferase synthesizes triacylglycerol from diacylglycerol and a fatty acyl-CoA.

Steps
1. NADH + Dihydroxyacetone phosphate + Hydrogen Ion => NAD + Glycerol 3-phosphate; catalysed by Glycerol-3-phosphate dehydrogenase [NAD(+)], cytoplasmic (GPD1)
2. Octanoyl-CoA + Glycerol 3-phosphate => Coenzyme A + LPA(8:0/0:0); catalysed by Glycerol-3-phosphate acyltransferase 1, mitochondrial (GPAM)
3. LPA(8:0/0:0) + Isoheneicosanoyl-CoA => Coenzyme A + PA(8:0/i-21:0); catalysed by 1-acyl-sn-glycerol-3-phosphate acyltransferase alpha (AGPAT1)
4. Water + PA(8:0/i-21:0) => DG(8:0/i-21:0/0:0) + Phosphate; catalysed by Phosphatidate phosphatase LPIN1 (LPIN1)
5. DG(8:0/i-21:0/0:0) + Tetradecanoyl-CoA => Coenzyme A + TG(8:0/i-21:0/14:0); catalysed by Diacylglycerol O-acyltransferase 1 (DGAT1)

Linked pathways
Glycolysis via Dihydroxyacetone phosphate

Proteins
Glycerol-3-phosphate acyltransferase 1, mitochondrial (GPAM, Q9HCL2); Glycerol-3-phosphate dehydrogenase [NAD(+)], cytoplasmic (GPD1, P21695); 1-acyl-sn-glycerol-3-phosphate acyltransferase alpha (AGPAT1, Q99943); Diacylglycerol O-acyltransferase 1 (DGAT1, O75907); Phosphatidate phosphatase LPIN1 (LPIN1, Q14693)

Metabolites
Coenzyme A; DG(8:0/i-21:0/0:0); Dihydroxyacetone phosphate; Glycerol 3-phosphate; Hydrogen Ion; Isoheneicosanoyl-CoA; LPA(8:0/0:0); NAD; NADH; Octanoyl-CoA; PA(8:0/i-21:0); Phosphate; TG(8:0/i-21:0/14:0); Tetradecanoyl-CoA; Water

References
PMID 18238778, PMID 21873652, PMID 16214399, PMID 8944226, PMID 24549054, PMID 7772607, PMID 14702039, PMID 17974005